One subsystem of SRR9206296.asm1 (Gibbons-Lab/2021_microbiome_course_data), a genome-scale metabolic model of an organism or community that the file does not name: 21 reactions and 15 genes.
The model file names no subsystems; reactions are grouped by the subsystem or pathway that their identifiers have in BiGG, VMH, KEGG or MetaCyc, so a group may be only a fragment of its pathway.

1. Allantoate amidinohydrolase  reversible, EC 3.5.3.4
   Allantoate + H2O <=> (-)-Ureidoglycolate + Urea  (cytosol)

2. N-Formyl-L-glutamate amidohydrolase, EC 3.5.1.68
   N-Formyl-L-glutamate + H2O => Formate + L-Glutamate + H+  (cytosol)

3. Histidinol-phosphate transaminase, EC 2.6.1.9
   L-Glutamate + 3-(Imidazol-4-yl)-2-oxopropyl phosphate => 2-Oxoglutarate + L-Histidinol phosphate  (cytosol)
   Genes: k141_49_30

4. Histidinol-phosphatase, EC 3.1.3.15
   H2O + L-Histidinol phosphate => L-Histidinol + Phosphate  (cytosol)
   Genes: k141_22_19 or k141_49_31

5. Histidinol dehydrogenase, cytosol, EC 1.1.1.23
   H2O + L-Histidinol + 2 NAD+ => 3 H+ + L-Histidine + 2 NADH  (cytosol)
   Genes: k141_49_29

6. Histidase r, EC 4.3.1.3
   L-Histidine => Ammonium + Urocanate  (cytosol)
   Genes: k141_31_15

7. Urocanase, EC 4.2.1.49
   H2O + Urocanate => 4-Imidazolone-5-propanoate  (cytosol)
   Genes: k141_31_14

8. 4 Imidazolone 5 propanoate propionase
   4-Imidazolone-5-propanoate + H2O => N-Formimino-L-glutamate  (cytosol)
   Genes: k141_31_16

9. N Formimino L glutamate formiminohydrolase
   H2O + N-Formimino-L-glutamate => Formamide + L-Glutamate  (cytosol)

10. Imidazolonepropionase, EC 3.5.2.7
   4-Imidazolone-5-propanoate + H2O => N-Formimidoyl-L-glutamate  (cytosol)
   Genes: k141_31_16

11. Formimidoyltransferase cyclodeaminase, EC 2.1.2.5, 4.3.1.4
   N-Formimidoyl-L-glutamate + 5,6,7,8-Tetrahydrofolate => 5-Formiminotetrahydrofolate + L-Glutamate  (cytosol)
   Genes: k141_31_13

12. Histidinol dehydrogenase, EC 1.1.1.23
   H2O + L-Histidinol + 2 NAD+ => 3 H+ + L-Histidine + 2 NADH  (cytosol)
   Genes: k141_49_29

13. Histidinol dehydrogenase step (Histidinal forming)
   L-Histidinol + NAD+ <=> H+ + L-histidinal + NADH  (cytosol)
   Genes: k141_49_29

14. Histidinol dehydrogenase (histidine forming)
   H2O + L-histidinal + NAD+ => 2 H+ + L-Histidine + NADH  (cytosol)
   Genes: k141_49_29

15. Phosphoribosylpyrophosphate synthetase, EC 2.7.6.1
   ATP + Alpha-D-Ribose 5-phosphate <=> AMP + H+ + 5-Phospho-alpha-D-ribose 1-diphosphate  (cytosol)
   Genes: k141_49_235

16. ATP phosphoribosyltransferase, EC 2.4.2.17
   ATP + 5-Phospho-alpha-D-ribose 1-diphosphate => Diphosphate + 1-(5-Phosphoribosyl)-ATP  (cytosol)
   Genes: k141_49_28

17. Phosphoribosyl-ATP pyrophosphatase, EC 3.6.1.31
   H2O + 1-(5-Phosphoribosyl)-ATP => H+ + Diphosphate + 1-(5-Phosphoribosyl)-AMP  (cytosol)
   Genes: k141_22_63 or k141_49_29 or k141_49_35

18. Phosphoribosyl-AMP cyclohydrolase, EC 3.5.4.19
   H2O + 1-(5-Phosphoribosyl)-AMP => 1-(5-Phosphoribosyl)-5-[(5-phosphoribosylamino)methylideneamino]imidazole-4-carboxamide  (cytosol)
   Genes: k141_49_29 or k141_49_35

19. 1-(5-phosphoribosyl)-5-[(5-phosphoribosylamino)methylideneamino)imidazole-4-carboxamide isomerase, EC 5.3.1.16
   1-(5-Phosphoribosyl)-5-[(5-phosphoribosylamino)methylideneamino]imidazole-4-carboxamide <=> 5-[(5-phospho-1-deoxyribulos-1-ylamino)methylideneamino]-1-(5-phosphoribosyl)imidazole-4-carboxamide  (cytosol)
   Genes: k141_49_33 or k141_49_34

20. Imidazole-glycerol-3-phosphate synthase, EC 2.4.2.-, 4.1.3.-
   L-Glutamine + 5-[(5-phospho-1-deoxyribulos-1-ylamino)methylideneamino]-1-(5-phosphoribosyl)imidazole-4-carboxamide => 5-Amino-1-(5-Phospho-D-ribosyl)imidazole-4-carboxamide + D-erythro-1-(Imidazol-4-yl)glycerol 3-phosphate + L-Glutamate + H+  (cytosol)
   Genes: k141_49_32 or k141_49_34 or (k141_49_32 and k141_49_34)

21. Imidazoleglycerol-phosphate dehydratase, EC 4.2.1.19
   D-erythro-1-(Imidazol-4-yl)glycerol 3-phosphate => H2O + 3-(Imidazol-4-yl)-2-oxopropyl phosphate  (cytosol)
   Genes: k141_49_31

Subsystem: Histidine metabolism